# Cardiolipin Biosynthesis CL(8:0/15:0/a-17:0/23:0) (SMP0231829)

Organism: Homo sapiens
Category: Metabolite Pathway / Metabolic

## Summary
Cardiolipin (CL) is an important component of the inner mitochondrial membrane where it constitutes about 20% of the total lipid composition. It is essential for the optimal function of numerous enzymes that are involved in mitochondrial energy metabolism (Wikipedia). Cardiolipin biosynthesis occurs mainly in the mitochondria, but there also exists an alternative synthesis route for CDP-diacylglycerol that takes place in the endoplasmic reticulum. This second route may supplement this pathway. All membrane-localized enzymes are coloured dark green in the image. First, dihydroxyacetone phosphate (or glycerone phosphate) from glycolysis is used by the cytosolic enzyme glycerol-3-phosphate dehydrogenase [NAD(+)] to synthesize sn-glycerol 3-phosphate. Second, the mitochondrial outer membrane enzyme glycerol-3-phosphate acyltransferase esterifies an acyl-group to the sn-1 position of sn-glycerol 3-phosphate to form 1-acyl-sn-glycerol 3-phosphate (lysophosphatidic acid or LPA). Third, the enzyme 1-acyl-sn-glycerol-3-phosphate acyltransferase converts LPA into phosphatidic acid (PA or 1,2-diacyl-sn-glycerol 3-phosphate) by esterifying an acyl-group to the sn-2 position of the glycerol backbone. PA is then transferred to the inner mitochondrial membrane to continue cardiolipin synthesis. Fourth, magnesium-dependent phosphatidate cytidylyltransferase catalyzes the conversion of PA into CDP-diacylglycerol. Fifth, CDP-diacylglycerol--glycerol-3-phosphate 3-phosphatidyltransferase synthesizes phosphatidylglycerophosphate (PGP). Sixth, phosphatidylglycerophosphatase and protein-tyrosine phosphatase dephosphorylates PGP to form phosphatidylglycerol (PG). Last, cardiolipin synthase catalyzes the synthesis of cardiolipin by transferring a phosphatidyl group from a second CDP-diacylglycerol to PG. It requires a divalent metal cation cofactor.

## Reactions among these elements
1. Dihydroxyacetone phosphate + NADH => Glycerol 3-phosphate + NAD; catalyst: Glycerol-3-phosphate dehydrogenase [NAD(+)], cytoplasmic (GPD1)
2. Octanoyl-CoA + Glycerol 3-phosphate => Coenzyme A + LysoPA(8:0/0:0); catalyst: Glycerol-3-phosphate acyltransferase (GPAM)
3. LysoPA(8:0/0:0) + Pentadecanoyl-CoA => Coenzyme A + PA(8:0/15:0); catalyst: 1-Acyl-sn-glycerol-3-phosphate acyltransferase epsilon

## Proteins
Glycerol-3-phosphate dehydrogenase [NAD(+)], cytoplasmic (GPD1, P21695); 1-Acyl-sn-glycerol-3-phosphate acyltransferase epsilon (AGPAT5, Q9NUQ2); Phosphatidate cytidylyltransferase 2 (CDS2, O95674); CDP-diacylglycerol--glycerol-3-phosphate 3-phosphatidyltransferase, mitochondrial (PGS1, Q32NB8); Phosphatidylglycerophosphatase and protein-tyrosine phosphatase 1 (PTPMT1, Q8WUK0); Cardiolipin synthase (CRLS1, Q9UJA2); Glycerol-3-phosphate acyltransferase

## Genes in the diagram
GPAM

## Metabolites
Coenzyme A; Cytidine monophosphate; Cytidine triphosphate; Dihydroxyacetone phosphate; Glycerol 3-phosphate; Hydrogen Ion; LysoPA(8:0/0:0); NAD; NADH; Octanoyl-CoA; PA(8:0/15:0); Pentadecanoyl-CoA; PG(16:0/16:0); Phosphate; Pyrophosphate; Water

## References
PMID 16678169, PMID 21173190, PMID 22409430, PMID 16460752, PMID 24549054, PMID 7772607, PMID 14702039, PMID 17974005